One subsystem of EMBL GEMs Rhodococcus erythropolis CCM2595, a genome-scale metabolic model of Rhodococcus erythropolis CCM2595: 85 reactions and 84 genes.
The model file names no subsystems; reactions are grouped by the subsystem or pathway that their identifiers have in BiGG, VMH, KEGG or MetaCyc, so a group may be only a fragment of its pathway.

reaction | equation | compartment | EC | gene rule | PMID
Adenosine deaminase | Adenosine + H+ + H2O -> Inosine + Ammonium | cytosol | 3.5.4.4 | WP_019749316.1 or WP_020969157.1 | -
Inosine hydrolase | H2O + Inosine -> Hypoxanthine + D-Ribose | cytosol | 3.2.2.8 | WP_020969618.1 | -
Hypoxanthine dehydrogenase | H2O + Hypoxanthine + Nicotinamide adenine dinucleotide -> H+ + Nicotinamide adenine dinucleotide - reduced + Xanthine | cytosol | 1.17.1.4 | WP_020909752.1 or WP_020969189.1 or WP_020969773.1 | -
Purine-nucleoside phosphorylase (Xanthosine) | Phosphate + Xanthosine <-> Alpha-D-Ribose 1-phosphate + Xanthine | cytosol | 2.4.2.1 | WP_007727315.1 | -
Purine-nucleoside phosphorylase (Adenosine) | Adenosine + Phosphate <-> Adenine + Alpha-D-Ribose 1-phosphate | cytosol | 2.4.2.1 | WP_007727315.1 | -
Adenine deaminase | Adenine + H+ + H2O -> Hypoxanthine + Ammonium | cytosol | 3.5.4.2 | WP_020970060.1 or WP_020971226.1 | -
Hypoxanthine phosphoribosyltransferase (Hypoxanthine) | Hypoxanthine + 5-Phospho-alpha-D-ribose 1-diphosphate -> IMP + Diphosphate | cytosol | 2.4.2.8 | WP_019746778.1 | -
Purine-nucleoside phosphorylase (Inosine) | Inosine + Phosphate <-> Hypoxanthine + Alpha-D-Ribose 1-phosphate | cytosol | 2.4.2.15 | WP_007727315.1 | -
Purine-nucleoside phosphorylase (Deoxyinosine) | Deoxyinosine + Phosphate <-> 2-Deoxy-D-ribose 1-phosphate + Hypoxanthine | cytosol | 2.4.2.4 | WP_007727315.1 | -
Purine-nucleoside phosphorylase (Deoxyadenosine) | Deoxyadenosine + Phosphate <-> 2-Deoxy-D-ribose 1-phosphate + Adenine | cytosol | 2.4.2.1 | WP_007727315.1 | -
Purine-nucleoside phosphorylase (Deoxyguanosine) | Deoxyguanosine + Phosphate <-> 2-Deoxy-D-ribose 1-phosphate + Guanine | cytosol | 2.4.2.4 | WP_007727315.1 | -
Thymidine phosphorylase | Phosphate + Thymidine <-> 2-Deoxy-D-ribose 1-phosphate + Thymine | cytosol | 2.4.2.4 | WP_020969156.1 | -
Guanine deaminase | Guanine + H+ + H2O -> Ammonium + Xanthine | cytosol | 3.5.4.3 | WP_019746801.1 or WP_020970234.1 | -
Xanthine dehydrogenase | H2O + Nicotinamide adenine dinucleotide + Xanthine -> H+ + Nicotinamide adenine dinucleotide - reduced + Urate | cytosol | 1.17.1.4 | WP_020909752.1 or WP_020969189.1 or WP_020969773.1 or WP_020970508.1 | -
Purine-nucleoside phosphorylase (Guanosine) | Guanosine + Phosphate <-> Guanine + Alpha-D-Ribose 1-phosphate | cytosol | 2.4.2.15 | WP_007727315.1 | -
Adenine phosphoribosyltransferase | Adenine + 5-Phospho-alpha-D-ribose 1-diphosphate -> AMP + Diphosphate | cytosol | 2.4.2.8 | WP_019748305.1 | -
Adenylate kinase | AMP + ATP <-> 2 ADP | cytosol | 2.7.4.3 | WP_003940868.1 | -
Adentylate kinase (GTP) | AMP + GTP <-> ADP + GDP | cytosol | 2.7.4.4 | WP_003940868.1 | -
Adenylate cyclase | ATP -> CAMP + Diphosphate | cytosol | 4.6.1.1 | WP_003943418.1 or WP_019744506.1 or WP_020970046.1 or WP_021332000.1 | -
3',5'-cyclic-nucleotide phosphodiesterase | CAMP + H2O -> AMP + H+ | cytosol | 3.1.4.53 | WP_020970159.1 or WP_024487325.1 | -
Adenosine kinase | Adenosine + ATP -> ADP + AMP + H+ | cytosol | 2.7.1.74 | WP_003941700.1 | -
ADPribose diphosphatase | ADPribose + H2O -> AMP + 2 H+ + Alpha-D-Ribose 5-phosphate | cytosol | 3.6.1.13 | WP_007733069.1 or WP_019746192.1 or WP_020969286.1 or WP_020969712.1 or WP_020971229.1 or WP_024487314.1 | -
Ap4A synthetase | 2 ATP + H+ -> P1,P4-Bis(5'-adenosyl) tetraphosphate + Diphosphate | cytosol | 2.7.7 | WP_003945834.1 | -
Ap4A hydrolase | P1,P4-Bis(5'-adenosyl) tetraphosphate + H2O -> 2 ADP + 2 H+ | cytosol | 3.6.1.41 | WP_019748284.1 | -
ATP amine hydrolysis (spontaneous) | ATP + H+ + H2O -> ITP + Ammonium | cytosol | 3.5.4.18 | none (spontaneous) | -
Adentylate kinase (ITP) | AMP + ITP <-> ADP + IDP | cytosol | - | WP_003940868.1 | -
Nucleoside-triphosphatase (ITP) | H2O + ITP -> H+ + IDP + Phosphate | cytosol | 3.6.1.5 | WP_020968136.1 | -
Nucleoside triphosphate pyrophosphorylase (itp) | H2O + ITP -> H+ + IMP + Diphosphate | cytosol | 3.6.1.8 | WP_019749148.1 or WP_020970287.1 | -
Cytosine deaminase | Cytosine + H+ + H2O -> Ammonium + Uracil | cytosol | 3.5.4.1 | WP_003940577.1 or WP_003943976.1 | -
Pyrimidine oxygenase | H+ + Nicotinamide adenine dinucleotide - reduced + O2 + Uracil -> Nicotinamide adenine dinucleotide + Ureidoacrylate peracid | cytosol | - | WP_003945677.1 and WP_020970398.1 | -
Peroxyureidoacrylate hydrolase | H2O + Ureidoacrylate peracid -> Carbamate + H+ + Peroxyaminoacrylate | cytosol | 3.5.1.110 | WP_020970181.1 | -
Carbamate deaminase | Carbamate + 2 H+ -> CO2 + Ammonium | cytosol | 4.2.1.104 | none (spontaneous) | -
Peroxyaminoacrylate reductase | Nicotinamide adenine dinucleotide - reduced + Peroxyaminoacrylate -> 3-Aminoacrylate + H2O + Nicotinamide adenine dinucleotide | cytosol | - | WP_020971378.1 | -
3-aminoacrylate hydrolase | 3-Aminoacrylate + H+ + H2O -> Malonate semialdehyde + Ammonium | cytosol | 3.5.1.- | WP_020968806.1 or WP_020970826.1 | -
Uracil phosphoribosyltransferase | 5-Phospho-alpha-D-ribose 1-diphosphate + Uracil -> Diphosphate + UMP | cytosol | 2.4.2.9 | WP_007727319.1 or WP_020907698.1 | -
UMP kinase | ATP + UMP <-> ADP + UDP | cytosol | 2.7.4.4 | WP_019747988.1 or WP_020969708.1 | -
Cytidine deaminase | Cytidine + H+ + H2O -> Ammonium + Uridine | cytosol | 3.5.4.5 | WP_019747693.1 | -
Uridine kinase  ATPUridine | ATP + Uridine -> ADP + H+ + UMP | cytosol | 2.7.1.48 | WP_020968783.1 or WP_020968786.1 or WP_020971164.1 | -
Uridine kinase (GTP:Uridine) | GTP + Uridine -> GDP + H+ + UMP | cytosol | 2.7.1.48 | WP_020968783.1 or WP_020968786.1 or WP_020971164.1 | -
ATP:cytidine 5'-phosphotransferase | ATP + Cytidine -> ADP + CMP + H+ | cytosol | 2.7.1.48 | WP_020971164.1 | -
Cytidine kinase (GTP) | Cytidine + GTP -> CMP + GDP + H+ | cytosol | 2.7.1.48 | WP_020968783.1 or WP_020968786.1 or WP_020971164.1 | -
Cytidylate kinase (CMP) | ATP + CMP <-> ADP + CDP | cytosol | 2.7.4.25 | WP_020969708.1 | -
Nucleoside-diphosphate kinase (ATP:CDP) | ATP + CDP <-> ADP + CTP | cytosol | 2.7.4.6 | WP_019749070.1 | -
Nucleoside-triphosphatase (CTP) | CTP + H2O -> CDP + H+ + Phosphate | cytosol | 3.6.1.5 | WP_020968136.1 | -
Ribonucleoside-diphosphate reductase (CDP) | CDP + Reduced thioredoxin -> DCDP + H2O + Oxidized thioredoxin | cytosol | 1.17.4.1 | WP_003942530.1 or WP_007735549.1 or (WP_003944744.1 and WP_003944756.1) | -
Cytidylate kinase (dCMP) | ATP + DCMP <-> ADP + DCDP | cytosol | 2.7.4.25 | WP_020969708.1 | -
Nucleoside-diphosphate kinase (ATP:dCDP) | ATP + DCDP <-> ADP + DCTP | cytosol | 2.7.4.6 | WP_019749070.1 | -
DCTP deaminase | DCTP + H+ + H2O -> DUTP + Ammonium | cytosol | 3.5.4.13 | WP_019747488.1 | -
DUTP diphosphatase | DUTP + H2O -> DUMP + H+ + Diphosphate | cytosol | 3.6.1.23 | WP_003942635.1 | -
Thymidylate synthase | DUMP + 5,10-Methylenetetrahydrofolate -> 7,8-Dihydrofolate + DTMP | cytosol | 2.1.1.45 | WP_003946427.1 or WP_020969003.1 or WP_020969461.1 | -
DTMP kinase | ATP + DTMP <-> ADP + DTDP | cytosol | 2.7.4.9 | WP_019747780.1 | -
Nucleoside-diphosphate kinase (ATP:dTDP) | ATP + DTDP <-> ADP + DTTP | cytosol | 2.7.4.6 | WP_019749070.1 | -
Nucleoside triphosphate pyrophosphorylase (dttp) | DTTP + H2O -> DTMP + H+ + Diphosphate | cytosol | 3.6.1.19 | WP_020970287.1 | -
Nucleoside-diphosphate kinase (ATP:dUDP) | ATP + DUDP <-> ADP + DUTP | cytosol | 2.7.4.6 | WP_019749070.1 | -
Nucleoside triphosphate pyrophosphorylase (dctp) | DCTP + H2O -> DCMP + H+ + Diphosphate | cytosol | 3.6.1.65 | WP_020969314.1 or WP_020970287.1 or WP_024487314.1 | -
Nucleoside triphosphate pyrophosphorylase (ctp) | CTP + H2O -> CMP + H+ + Diphosphate | cytosol | 3.6.1.8 | WP_020969314.1 or WP_020970287.1 or WP_024487314.1 | -
Deoxyadenosine deaminase | Deoxyadenosine + H+ + H2O -> Deoxyinosine + Ammonium | cytosol | 3.5.4.4 | WP_019749316.1 | -
Diguanylate cyclase | 2 GTP -> 2 Diphosphate + Cyclic diguanosine monophosphate | cytosol | - | WP_003946387.1 or WP_019744842.1 or WP_020908968.1 or WP_020968066.1 or WP_020968182.1 or WP_020969633.1 or WP_020969829.1 or WP_020970273.1 or WP_020970373.1 or WP_020970376.1 or WP_020971004.1 or WP_024487325.1 or WP_024487488.1 or WP_024487787.1 or WP_024487915.1 or WP_044479387.1 | -
GTP diphosphohydrolase | GTP + 2 H2O -> GMP + 2 H+ + 2 Phosphate | cytosol | 3.6.1.5 | WP_020969534.1 | -
Guanylate kinase (GMP:ATP) | ATP + GMP <-> ADP + GDP | cytosol | 2.7.4.8 | WP_019748375.1 | -
GTP amine hydrolysis (spontaneous) | GTP + H+ + H2O -> Ammonium + XTP | cytosol | - | none (spontaneous) | -
Nucleoside triphosphate pyrophosphorylase (xtp) | H2O + XTP -> H+ + Diphosphate + Xanthosine 5'-phosphate | cytosol | 3.6.1.66 | WP_019749148.1 | -
Guanylate cyclase | GTP -> 3',5'-Cyclic GMP + Diphosphate | cytosol | 4.6.1.2 | WP_003943418.1 | -
3',5'-cyclic-nucleotide phosphodiesterase | 3',5'-Cyclic GMP + H2O -> GMP + H+ | cytosol | 3.1.4.35 | WP_020970159.1 | -
Linear diguanylate phosphodiesterase | H2O + 5-Phosphoguanylyl(3->5)guanosine -> 2 GMP + H+ | cytosol | - | - | -
Nucleoside-diphosphate kinase (ATP:GDP) | ATP + GDP <-> ADP + GTP | cytosol | 2.7.4.6 | WP_019749070.1 | -
Nucleoside-diphosphate kinase (ATP:UDP) | ATP + UDP <-> ADP + UTP | cytosol | 2.7.4.6 | WP_019749070.1 | -
Nucleoside triphosphate pyrophosphorylase (utp) | H2O + UTP -> H+ + Diphosphate + UMP | cytosol | 3.6.1.8 | WP_020970287.1 | -
Ribonucleoside-triphosphate reductase (UTP) (flavodoxin) | UTP + Flavodoxin (reduced) - obsolete -> DUTP + H2O + Flavodoxin (oxidized) - obsolete | cytosol | - | - | -
Nicotinate-nucleotide adenylyltransferase | ATP + H+ + Nicotinate D-ribonucleotide <-> Deamino-NAD+ + Diphosphate | cytosol | 2.7.7.18 | WP_019746192.1 or WP_080657183.1 | -
5'-nucleotidase (UMP) | H2O + UMP -> Phosphate + Uridine | periplasm | 3.1.3.5 | WP_020968166.1 | -
Nucleoside-triphosphatase (GTP) | GTP + H2O -> GDP + H+ + Phosphate | cytosol | 3.6.5.6 | WP_020968136.1 | -
Nucleoside triphosphate pyrophosphorylase (gtp) | GTP + H2O -> GMP + H+ + Diphosphate | cytosol | 3.6.1.8 | WP_020970287.1 | -
Nucleoside triphosphate pyrophosphorylase (atp) | ATP + H2O -> AMP + H+ + Diphosphate | cytosol | 3.6.1.8 | WP_020970287.1 | -
Nucleoside triphosphate tripolyhydrolase | GTP + H2O -> Guanosine + Inorganic triphosphate | cytosol | - | WP_019748992.1 | -
Ribonucleoside-diphosphate reductase (ADP) | ADP + Reduced thioredoxin -> DADP + H2O + Oxidized thioredoxin | cytosol | 1.17.4.1 | WP_003942530.1 or WP_007735549.1 | -
Deoxyadenylate kinase | ATP + DAMP <-> ADP + DADP | cytosol | 2.7.4.3 | WP_019746191.1 | -
Nucleoside-diphosphate kinase (ATP:dADP) | ATP + DADP <-> ADP + DATP | cytosol | 2.7.4.6 | WP_019749070.1 | -
Nucleoside triphosphate pyrophosphorylase (datp) | DATP + H2O -> DAMP + H+ + Diphosphate | cytosol | 3.6.1.19 | WP_020969519.1 or WP_020970287.1 | -
Ribonucleoside-diphosphate reductase (GDP) | GDP + Reduced thioredoxin -> DGDP + H2O + Oxidized thioredoxin | cytosol | 1.17.4.1 | WP_003942530.1 or WP_007735549.1 or (WP_003944744.1 and WP_003944756.1) | -
Deoxyguanylate kinase (dGMP:ATP) | ATP + DGMP <-> ADP + DGDP | cytosol | 2.7.4.8 | WP_019748375.1 | -
Nucleoside-diphosphate kinase (ATP:dGDP) | ATP + DGDP <-> ADP + DGTP | cytosol | 2.7.4.6 | WP_019749070.1 | -
Nucleoside triphosphate pyrophosphorylase (dgtp) | DGTP + H2O -> DGMP + H+ + Diphosphate | cytosol | 3.6.1.19 | WP_020970287.1 | -
Nucleoside triphosphate tripolyhydrolase | DGTP + H2O -> Deoxyguanosine + Inorganic triphosphate | cytosol | 3.1.5.1 | WP_019748992.1 | -
Ribonucleoside-diphosphate reductase (UDP) | Reduced thioredoxin + UDP -> DUDP + H2O + Oxidized thioredoxin | cytosol | 1.17.4.1 | WP_003942530.1 or WP_007735549.1 | -

Genes: WP_020968806.1, WP_020970826.1, WP_019749316.1, WP_020969157.1, WP_020970060.1, WP_020971226.1, WP_003940868.1, WP_003943418.1, WP_019744506.1, WP_020970046.1, WP_021332000.1, WP_003941700.1, WP_007733069.1, WP_019746192.1, WP_020969286.1, WP_020969712.1, WP_020971229.1, WP_024487314.1, WP_019748305.1, WP_019748284.1, WP_003945834.1, WP_003940577.1, WP_003943976.1, WP_019747693.1, WP_020971164.1, WP_020968783.1, WP_020968786.1, WP_020969708.1, WP_019746191.1, WP_019747488.1, WP_019748375.1, WP_003946387.1, WP_019744842.1, WP_020908968.1, WP_020968066.1, WP_020968182.1, WP_020969633.1, WP_020969829.1, WP_020970273.1, WP_020970373.1, WP_020970376.1, WP_020971004.1, WP_024487325.1, WP_024487488.1, WP_024487787.1, WP_024487915.1, WP_044479387.1, WP_019747780.1, WP_003942635.1, WP_020969534.1, WP_019746801.1, WP_020970234.1, WP_020909752.1, WP_020969189.1, WP_020969773.1, WP_019746778.1, WP_020969618.1, WP_019749070.1, WP_080657183.1, WP_020968166.1, WP_020968136.1, WP_020970287.1, WP_019749148.1, WP_020969314.1, WP_020969519.1, WP_019748992.1, WP_020970159.1, WP_020971378.1, WP_007727315.1, WP_003945677.1, WP_020970398.1, WP_003942530.1, WP_007735549.1, WP_003944744.1, WP_003944756.1, WP_020969156.1, WP_003946427.1, WP_020969003.1, WP_020969461.1, WP_019747988.1, WP_007727319.1, WP_020907698.1, WP_020970181.1, WP_020970508.1

Subsystem: Nucleotide Salvage Pathway